A KEGG organism pathway
Organism: Bifidobacterium breve 689b (Prokaryotes > Bacteria > Actinomycetota > Bifidobacterium)
Projected from a reference pathway through KEGG orthologs, so not all of it need apply to this organism.

## Genes
  B689b_1650: Protein translocase subunit secY [K03076]
  B689b_1758: Protein translocase subunit secE [K03073]
  B689b_1012: Protein translocase subunit secG [K03075]
  B689b_1031: Protein translocase subunit YajC [K03210]
  B689b_1944: Inner membrane protein (Preprotein translocase subunit YidC) [K03217]
  B689b_1203: Protein translocase subunit secA [K03070; EC 7.4.2.8]
  B689b_0379: Signal recognition particle, subunit FFH/SRP54 [K03106; EC 3.6.5.4]
  B689b_0220: Cell division protein ftsY [K03110]
  B689b_0406: Signal peptidase I [K03100; EC 3.4.21.89]
  B689b_1330: Lipoprotein signal peptidase [K03101; EC 3.4.23.36]

Name of this pathway: Protein export - Bifidobacterium breve 689b
KEGG pathway bbrv03060
Class: Genetic Information Processing > Folding, sorting and degradation
